KBase model GCF_001007995.1: Oxidative Phosphorylation
Organism: Deinococcus soli (ex Cha et al. 2016)
8 reactions and 11 genes.
The model file names no subsystems; reactions are grouped by the subsystem or pathway that their identifiers have in BiGG, VMH, KEGG or MetaCyc, so a group may be only a fragment of its pathway.

- FADH2 + Ubiquinone-8 → FAD + H+ + Ubiquinol-8 in the cytosol. succinate dehyrdogenase, encoded by (SY84_RS14410 and SY84_RS14415) or SY84_RS14420.
- NADH + H+ + 2-Demethylmenaquinone 8 → NAD + 2-Demethylmenaquinol 8 in the cytosol. quinone reductase (EC 1.6.5.2, 1.6.5.3), encoded by SY84_RS14805 and SY84_RS14640 and SY84_RS03045.
- NADH [cytosol] + 3.8 H+ [cytosol] + 2-Demethylmenaquinone 8 [cytosol] ⇌ NAD [cytosol] + 2.8 H+ [extracellular space] + 2-Demethylmenaquinol 8 [cytosol]. NADH dehydrogenase (demethylmenaquinone-8 & 2.8 protons) (EC 1.6.5.3), encoded by SY84_RS15575.
- L-Lactate + Ubiquinone-8 → Pyruvate + Ubiquinol-8 in the cytosol. lactate oxidation (EC 1.1.2.3), encoded by SY84_RS07285.
- NADH + H+ + Menaquinone 8 → NAD + Menaquinol 8 in the cytosol. NADH dehydrogenase (menaquinone-8 & 0 protons) (EC 1.6.5.3), encoded by SY84_RS14640 and SY84_RS03045 and SY84_RS14805.
- 0.5 O2 [cytosol] + 2 H+ [cytosol] + Menaquinol 8 [cytosol] → H2O [cytosol] + 2 H+ [extracellular space] + Menaquinone 8 [cytosol]. cytochrome oxidase bd (menaquinol-8: 2 protons), encoded by SY84_RS10940 or SY84_RS10935 or SY84_RS14425.
- NADH [cytosol] + 3 H+ [cytosol] + Menaquinone 8 [cytosol] → NAD [cytosol] + 2 H+ [extracellular space] + Menaquinol 8 [cytosol]. NADH dehydrogenase (menaquinone-8 & 2 protons) (EC 1.6.5.3), encoded by SY84_RS15575.
- L-Lactate + Menaquinone 8 → Pyruvate + Menaquinol 8 in the cytosol. L-Lactate dehydrogenase (menaquinone) (EC 1.1.2.3), encoded by SY84_RS07285.

Genes: SY84_RS14410, SY84_RS14415, SY84_RS14420, SY84_RS14640, SY84_RS03045, SY84_RS14805, SY84_RS07285, SY84_RS15575, SY84_RS10940, SY84_RS10935, SY84_RS14425